Murein Biosynthesis in an organism or community that the file does not name
Subsystem of ST32111_grampos_2022gapclosed (jeremymchacon/comets_protocols), a genome-scale metabolic model of an organism or community that the file does not name. It holds 13 reactions and 10 genes.
The model file names no subsystems; reactions are grouped by the subsystem or pathway that their identifiers have in BiGG, VMH, KEGG or MetaCyc, so a group may be only a fragment of its pathway.

reaction | equation | compartment | EC | gene rule | PMID
N-Acetylneuraminate pyruvate-lyase | N-Acetyl-D-mannosamine + H2O + Phosphoenolpyruvate → N-Acetylneuraminate + Phosphate | cytosol | 2.5.1.56 | ST2785555496 | -
Murein D,D-carboxypeptidase (murein5p3p) (periplasm) | H2O + Two linked disacharide pentapeptide and tripeptide murein units (uncrosslinked, middle of chain) → D-Alanine + Two linked disacharide tetrapeptide and tripeptide murein units (uncrosslinked, middle of chain) | periplasm | 3.4.16.4 | G_ST2785555988 or ST2785556930 or ST2785560468 | -
Murein L,D-carboxypeptidase (murein4p3p) (periplasm) | H2O + Two linked disacharide tetrapeptide and tripeptide murein units (uncrosslinked, middle of chain) → D-Alanine + Two linked disacharide tripeptide murein units (uncrosslinked, middle of chain) | periplasm | 3.4.17.13 | - | -
Murein polymerizing transglycosylase | 2 Undecaprenyl-diphospho-N-acetylmuramoyl-(N-acetylglucosamine)-L-ala-D-glu-meso-2,6-diaminopimeloyl-D-ala-D-ala [cytosol] → 2 H+ [cytosol] + 2 Undecaprenyl diphosphate [cytosol] + Two linked disacharide pentapeptide murein units (uncrosslinked, middle of chain) [periplasm] | several | - | G_ST2785553456 or ST2785554265 or ST2785556127 or ST2785556421 or ST2785557944 | -
Murein crosslinking transpeptidase 1A:(A2pm->D-ala) (periplasm) | Two linked disacharide pentapeptide murein units (uncrosslinked, middle of chain) → D-Alanine + Two disacharide linked murein units, pentapeptide crosslinked tetrapeptide (A2pm->D-ala) (middle of chain) | periplasm | - | G_ST2785553456 or ST2785557483 | -
Murein D,D-carboxypeptidase (murein5px4p) (periplasm) | H2O + Two disacharide linked murein units, pentapeptide crosslinked tetrapeptide (A2pm->D-ala) (middle of chain) → D-Alanine + Two disacharide linked murein units, tetrapeptide corsslinked tetrapeptide (A2pm->D-ala) (middle of chain) | periplasm | 3.4.16.4 | G_ST2785555988 or ST2785556930 or ST2785560468 | -
Murein crosslinking transpeptidase 1B:(A2pm->A2pm) (periplasm) | Two linked disacharide pentapeptide murein units (uncrosslinked, middle of chain) → D-Alanyl-D-alanine + Two disacharide linked murein units, pentapeptide corsslinked tripeptide (A2pm->A2pm) (middle of chain) | periplasm | - | G_ST2785553456 or ST2785557483 | -
Murein D,D-carboxypeptidase (murein5p5p) (periplasm) | H2O + Two linked disacharide pentapeptide murein units (uncrosslinked, middle of chain) → D-Alanine + Two linked disacharide pentapeptide and tetrapeptide murein units (uncrosslinked, middle of chain) | periplasm | 3.4.16.4 | G_ST2785555988 or ST2785556930 or ST2785560468 | -
Murein D,D-carboxypeptidase (murein5p4p) (periplasm) | H2O + Two linked disacharide pentapeptide and tetrapeptide murein units (uncrosslinked, middle of chain) → D-Alanine + Two linked disacharide tetrapeptide murein units (uncrosslinked, middle of chain) | periplasm | 3.4.16.4 | G_ST2785555988 or ST2785556930 or ST2785560468 | -
Murein L,D-carboxypeptidase (murein4p4p) (periplasm) | H2O + Two linked disacharide tetrapeptide murein units (uncrosslinked, middle of chain) → D-Alanine + Two linked disacharide tetrapeptide and tripeptide murein units (uncrosslinked, middle of chain) | periplasm | 3.4.17.13 | - | -
Murein polymerizing transglycosylase 2 (three linked units) | Undecaprenyl-diphospho-N-acetylmuramoyl-(N-acetylglucosamine)-L-ala-D-glu-meso-2,6-diaminopimeloyl-D-ala-D-ala [cytosol] + Two linked disacharide pentapeptide murein units (uncrosslinked, middle of chain) [periplasm] → H+ [cytosol] + Undecaprenyl diphosphate [cytosol] + Three linked disacharide pentapeptide murein units (uncrosslinked, middle of chain) [periplasm] | several | - | G_ST2785553456 or ST2785554265 | -
Murein crosslinking transpeptidase 1A:(A2pm->D-ala) (periplasm) | Three linked disacharide pentapeptide murein units (uncrosslinked, middle of chain) → 2 D-Alanine + Three disacharide linked murein units (pentapeptide crosslinked tetrapeptide (A2pm->D-ala) tetrapeptide corsslinked tetrapeptide (A2pm->D-ala)) (middle of chain) | periplasm | - | G_ST2785553456 or ST2785557483 | -
Murein D,D-carboxypeptidase (murein5px4px4p) (periplasm) | H2O + Three disacharide linked murein units (pentapeptide crosslinked tetrapeptide (A2pm->D-ala) tetrapeptide corsslinked tetrapeptide (A2pm->D-ala)) (middle of chain) → D-Alanine + Three disacharide linked murein units (tetrapeptide crosslinked tetrapeptide (A2pm->D-ala) & tetrapeptide corsslinked tetrapeptide (A2pm->D-ala)) (middle of chain) | periplasm | 3.4.16.4 | G_ST2785555988 or ST2785556930 or ST2785560468 | -

Genes: ST2785555496, G_ST2785553456, ST2785557483, G_ST2785555988, ST2785556930, ST2785560468, ST2785554265, ST2785556127, ST2785556421, ST2785557944